# Metabolic pathways - Bordetella petrii (part 4 of 9)
KEGG pathway bpt01100
Organism: Bordetella petrii (Prokaryotes > Bacteria > Betaproteobacteria > Bordetella)
The steps and any description are KEGG's general ones. This genome's genes are matched to them by orthology.

UDP-GalNAcA biosynthesis, UDP-GlcNAc => UDP-GalNAcA (module M01036, complete in this genome)
Step 1: UDP-N-acetyl-alpha-D-glucosamine <=> UDP-N-acetyl-2-amino-2-deoxy-D-glucuronate. Reaction R00421 (Bpet0233, wbpO), as in step 1 of module M01035.
Step 2: UDP-N-acetyl-2-amino-2-deoxy-D-glucuronate <=> UDP-N-acetyl-D-galactosaminuronic acid (R08706, EC 5.1.3.45). Catalysed by UDP-N-acetylglucosamine/UDP-N-acetyl-alpha-D-glucosaminouronate 4-epimerase: wbpP (Bpet4029).
Step 3: From the substrate of step 1: UDP-N-acetyl-alpha-D-glucosamine <=> UDP-N-acetyl-D-galactosamine (R00418, EC 5.1.3.7). Catalysed by UDP-N-acetylglucosamine/UDP-N-acetyl-alpha-D-glucosaminouronate 4-epimerase: wbpP.
Step 4: UDP-N-acetyl-D-galactosamine <=> UDP-N-acetyl-D-galactosaminuronic acid. UDP-N-acetyl-D-galactosamine + 2 NAD+ + H2O <=> UDP-N-acetyl-D-galactosaminuronic acid + 2 NADH + 2 H+ (R06894, EC 1.1.1.-). Catalysed by UDP-N-acetyl-D-glucosamine/UDP-N-acetyl-D-galactosamine dehydrogenase: Bpet0233, wbpO.

UDP-MurNAc biosynthesis, anhMurNAc => UDP-MurNAc (module M00996, complete in this genome)
Step 1: 1,6-Anhydro-N-acetyl-beta-muramate <=> N-Acetylmuramic acid 6-phosphate. ATP + 1,6-Anhydro-N-acetyl-beta-muramate + H2O <=> ADP + N-Acetylmuramic acid 6-phosphate (R12755, EC 2.7.1.170). Catalysed by anhydro-N-acetylmuramic acid kinase: Bpet0610.
Step 2: N-Acetylmuramic acid 6-phosphate <=> N-Acetylmuramate. N-Acetylmuramic acid 6-phosphate + H2O <=> N-Acetylmuramate + Orthophosphate (R11785, EC 3.1.3.105). Catalysed by N-acetyl-D-muramate 6-phosphate phosphatase: Bpet1880.
Step 3: N-Acetylmuramate <=> N-Acetylmuramic acid alpha-1-phosphate. N-Acetylmuramate + ATP <=> N-Acetylmuramic acid alpha-1-phosphate + ADP (R11024, EC 2.7.1.221). Catalysed by N-acetylmuramate 1-kinase: Bpet0759.
Step 4: N-Acetylmuramic acid alpha-1-phosphate <=> UDP-N-acetylmuramate. N-Acetylmuramic acid alpha-1-phosphate + UTP <=> UDP-N-acetylmuramate + Diphosphate (R11025, EC 2.7.7.99). Catalysed by N-acetyl-alpha-D-muramate 1-phosphate uridylyltransferase: Bpet0758.

Serine biosynthesis, glycerate-3P => serine (module M00020, complete in this genome)
Step 1: 3-Phospho-D-glycerate <=> 3-Phosphonooxypyruvate. 3-Phospho-D-glycerate + NAD+ <=> 3-Phosphonooxypyruvate + NADH + H+ (R01513, EC 1.1.1.95). Catalysed by D-3-phosphoglycerate dehydrogenase / 2-oxoglutarate reductase: serA3 (Bpet0479), serA4 (Bpet3356), serA5 (Bpet3803), serA6 (Bpet3817).
Step 2: 3-Phosphonooxypyruvate <=> O-Phospho-L-serine. O-Phospho-L-serine + 2-Oxoglutarate <=> 3-Phosphonooxypyruvate + L-Glutamate (R04173, EC 2.6.1.52). Catalysed by phosphoserine aminotransferase: serC (Bpet1884).
Step 3: O-Phospho-L-serine <=> L-Serine. O-Phospho-L-serine + H2O <=> L-Serine + Orthophosphate (R00582, EC 3.1.3.3). Catalysed by phosphoserine phosphatase: serB (Bpet1693); phosphoserine / homoserine phosphotransferase: Bpet1373.

Phenylalanine biosynthesis, chorismate => phenylpyruvate => phenylalanine (module M00024, complete in this genome)
Step 1: Chorismate <=> Prephenate (R01715, EC 5.4.99.5). Catalysed by chorismate mutase / prephenate dehydratase: pheA (Bpet1885).
Step 2: Prephenate <=> Phenylpyruvate. Prephenate <=> Phenylpyruvate + H2O + CO2 (R01373, EC 4.2.1.51). Catalysed by chorismate mutase / prephenate dehydratase: pheA.
Step 3: Phenylpyruvate <=> L-Phenylalanine. L-Phenylalanine + 2-Oxoglutarate <=> Phenylpyruvate + L-Glutamate (R00694, EC 2.6.1.1, 2.6.1.57, 2.6.1.9). Catalysed by aspartate aminotransferase: Bpet3801, aspC; histidinol-phosphate aminotransferase: hisC1, hisC2, hisC3; aromatic-amino-acid transaminase: tyrB.

Proline biosynthesis, glutamate => proline (module M00015, complete in this genome)
Step 1: L-Glutamate <=> L-Glutamyl 5-phosphate. ATP + L-Glutamate <=> ADP + L-Glutamyl 5-phosphate (R00239, EC 2.7.2.11). Catalysed by glutamate 5-kinase: proB (Bpet4680).
Step 2: L-Glutamyl 5-phosphate <=> L-Glutamate 5-semialdehyde. L-Glutamate 5-semialdehyde + Orthophosphate + NADP+ <=> L-Glutamyl 5-phosphate + NADPH + H+ (R03313, EC 1.2.1.41). Catalysed by glutamate-5-semialdehyde dehydrogenase: proA (Bpet3327).
Step 3: L-Glutamate 5-semialdehyde <=> (S)-1-Pyrroline-5-carboxylate. L-Glutamate 5-semialdehyde <=> (S)-1-Pyrroline-5-carboxylate + H2O (R03314). Non-enzymatic.
Step 4: (S)-1-Pyrroline-5-carboxylate <=> L-Proline. L-Proline + NADP+ <=> (S)-1-Pyrroline-5-carboxylate + NADPH + H+ (R01251, EC 1.5.1.2). Catalysed by pyrroline-5-carboxylate reductase: proC (Bpet2320).

Assimilatory nitrate reduction, nitrate => ammonia (module M00531, complete in this genome)
Step 1: Nitrate <=> Nitrite. Reaction R00798 (narG1, narG2, narH1, narH2, nasA, narI1, narI2, napA, napB), as in step 1 of module M00529.
Step 2: Nitrite <=> Ammonia. Ammonia + 3 NAD+ + 2 H2O <=> Nitrite + 3 NADH + 3 H+ (R00787, EC 1.7.1.4). Catalysed by nitrite reductase [NAD(P)H] small subunit: nasE (Bpet3639); nitrite reductase [NAD(P)H] large subunit: nasD (Bpet3640). Alternatively: Ammonia + 3 NADP+ + 2 H2O <=> Nitrite + 3 NADPH + 3 H+ (R00789, EC 1.7.1.4). Catalysed by nitrite reductase [NAD(P)H] small subunit: nasE; nitrite reductase [NAD(P)H] large subunit: nasD.

Phthalate degradation, phthalate => protocatechuate (module M00623, complete in this genome)
Step 1: Phthalate <=> cis-4,5-Dihydroxycyclohexa-1(6),2-diene-1,2-dicarboxylate. Phthalate + Oxygen + NADH + H+ <=> cis-4,5-Dihydroxycyclohexa-1(6),2-diene-1,2-dicarboxylate + NAD+ (R03630, EC 1.14.12.7). Catalysed by phthalate 4,5-dioxygenase: Bpet0252; phthalate 4,5-dioxygenase reductase component: Bpet0250.
Step 2: cis-4,5-Dihydroxycyclohexa-1(6),2-diene-1,2-dicarboxylate <=> 4,5-Dihydroxyphthalate. cis-4,5-Dihydroxycyclohexa-1(6),2-diene-1,2-dicarboxylate + NAD+ <=> 4,5-Dihydroxyphthalate + NADH + H+ (R05275, EC 1.3.1.64). Catalysed by phthalate 4,5-cis-dihydrodiol dehydrogenase: Bpet0249.
Step 3: 4,5-Dihydroxyphthalate <=> 3,4-Dihydroxybenzoate. 4,5-Dihydroxyphthalate <=> 3,4-Dihydroxybenzoate + CO2 (R01635, EC 4.1.1.55). Catalysed by 4,5-dihydroxyphthalate decarboxylase: Bpet0251.

Phosphatidylcholine (PC) biosynthesis, PE => PC (module M00091, complete in this genome)
Step 1: Phosphatidylethanolamine <=> Phosphatidyl-N-methylethanolamine. S-Adenosyl-L-methionine + Phosphatidylethanolamine <=> S-Adenosyl-L-homocysteine + Phosphatidyl-N-methylethanolamine (R02056, EC 2.1.1.17). Catalysed by phosphatidylethanolamine/phosphatidyl-N-methylethanolamine N-methyltransferase: Bpet4324.
Step 2: Phosphatidyl-N-methylethanolamine <=> Phosphatidyl-N-dimethylethanolamine. S-Adenosyl-L-methionine + Phosphatidyl-N-methylethanolamine <=> S-Adenosyl-L-homocysteine + Phosphatidyl-N-dimethylethanolamine (R03424, EC 2.1.1.71). Catalysed by phosphatidylethanolamine/phosphatidyl-N-methylethanolamine N-methyltransferase: Bpet4324.
Step 3: Phosphatidyl-N-dimethylethanolamine <=> Phosphatidylcholine. S-Adenosyl-L-methionine + Phosphatidyl-N-dimethylethanolamine <=> S-Adenosyl-L-homocysteine + Phosphatidylcholine (R01320, EC 2.1.1.71). Catalysed by phosphatidylethanolamine/phosphatidyl-N-methylethanolamine N-methyltransferase: Bpet4324.

Phosphatidylethanolamine (PE) biosynthesis, PA => PS => PE (module M00093, complete in this genome)
Step 1: Phosphatidate <=> CDP-diacylglycerol. CTP + Phosphatidate <=> Diphosphate + CDP-diacylglycerol (R01799, EC 2.7.7.41). Catalysed by phosphatidate cytidylyltransferase: cdsA (Bpet2530).
Step 2: CDP-diacylglycerol <=> Phosphatidylserine. CDP-diacylglycerol + L-Serine <=> CMP + Phosphatidylserine (R01800, EC 2.7.8.8). Catalysed by CDP-diacylglycerol---serine O-phosphatidyltransferase: pssA (Bpet1607).
Step 3: Phosphatidylserine <=> Phosphatidylethanolamine. Phosphatidylserine <=> Phosphatidylethanolamine + CO2 (R02055, EC 4.1.1.65). Catalysed by phosphatidylserine decarboxylase: psd (Bpet2337).

Arginine biosynthesis, ornithine => arginine (module M00844, complete in this genome)
Step 1: Carbamoyl phosphate + L-Ornithine <=> L-Citrulline. Carbamoyl phosphate + L-Ornithine <=> Orthophosphate + L-Citrulline (R01398, EC 2.1.3.3). Catalysed by ornithine carbamoyltransferase: argF (Bpet2688).
Step 2: L-Citrulline + L-Aspartate <=> N-(L-Arginino)succinate. ATP + L-Citrulline + L-Aspartate <=> AMP + Diphosphate + N-(L-Arginino)succinate (R01954, EC 6.3.4.5). Catalysed by argininosuccinate synthase: argG (Bpet2689).
Step 3: N-(L-Arginino)succinate <=> L-Arginine + Fumarate. N-(L-Arginino)succinate <=> Fumarate + L-Arginine (R01086, EC 4.3.2.1). Catalysed by argininosuccinate lyase: argH (Bpet2870), Bpet3880.

Glutathione biosynthesis, glutamate => glutathione (module M00118, complete in this genome)
Step 1: L-Glutamate <=> gamma-L-Glutamyl-L-cysteine. ATP + L-Glutamate + L-Cysteine <=> ADP + Orthophosphate + gamma-L-Glutamyl-L-cysteine (R00894, EC 6.3.2.2). Catalysed by glutamate---cysteine ligase: gshA (Bpet0395); glutamate---cysteine ligase / carboxylate-amine ligase: Bpet4705.
Step 2: gamma-L-Glutamyl-L-cysteine <=> Glutathione. ATP + gamma-L-Glutamyl-L-cysteine + Glycine <=> ADP + Orthophosphate + Glutathione (R00497, EC 6.3.2.3). Catalysed by glutathione synthase: gshB (Bpet2832).

Proline degradation, proline => glutamate (module M00970, complete in this genome)
Step 1: L-Proline <=> (S)-1-Pyrroline-5-carboxylate. L-Proline + Quinone <=> (S)-1-Pyrroline-5-carboxylate + Hydroquinone (R01253, EC 1.5.5.2). Catalysed by RHH-type transcriptional regulator, proline utilization regulon repressor / proline dehydrogenase / delta 1-pyrroline-5-carboxylate dehydrogenase: putA (Bpet2655).
Step 2: (S)-1-Pyrroline-5-carboxylate <=> L-Glutamate 5-semialdehyde. L-Glutamate 5-semialdehyde <=> (S)-1-Pyrroline-5-carboxylate + H2O (R03314). Non-enzymatic.
Step 3: L-Glutamate 5-semialdehyde <=> L-Glutamate. L-Glutamate 5-semialdehyde + NADP+ + H2O <=> L-Glutamate + NADPH + H+ (R13148, EC 1.2.1.88). Catalysed by RHH-type transcriptional regulator, proline utilization regulon repressor / proline dehydrogenase / delta 1-pyrroline-5-carboxylate dehydrogenase: putA.

Tetrahydrofolate biosynthesis, GTP => THF (module M00126, partly present)
Step 1: GTP <=> Formamidopyrimidine nucleoside triphosphate. Reaction R00428 (Bpet3059), as in step 1 of module M00988.
Step 2: Formamidopyrimidine nucleoside triphosphate <=> 2,5-Diaminopyrimidine nucleoside triphosphate. Reaction R05046 (Bpet3059), as in step 2 of module M00988.
Step 3: 2,5-Diaminopyrimidine nucleoside triphosphate <=> 2,5-Diamino-6-(5'-triphosphoryl-3',4'-trihydroxy-2'-oxopentyl)-amino-4-oxopyrimidine. Reaction R05048 (Bpet3059), as in step 3 of module M00988.
Step 4: 2,5-Diamino-6-(5'-triphosphoryl-3',4'-trihydroxy-2'-oxopentyl)-amino-4-oxopyrimidine <=> 7,8-Dihydroneopterin 3'-triphosphate. Reaction R04639 (Bpet3059), as in step 4 of module M00988.
Step 5: 7,8-Dihydroneopterin 3'-triphosphate <=> Dihydroneopterin phosphate. Reaction R04638. No gene is listed for this step.
Step 6: Dihydroneopterin phosphate <=> 7,8-Dihydroneopterin. Reaction R04621. No gene is listed for this step.
Step 7: 7,8-Dihydroneopterin <=> 6-(Hydroxymethyl)-7,8-dihydropterin. 7,8-Dihydroneopterin <=> Glycolaldehyde + 6-(Hydroxymethyl)-7,8-dihydropterin (R03504, EC 4.1.2.25). Catalysed by 7,8-dihydroneopterin aldolase/epimerase/oxygenase: folB (Bpet0330).
Step 8: 6-(Hydroxymethyl)-7,8-dihydropterin <=> 6-Hydroxymethyl-7,8-dihydropterin diphosphate. ATP + 6-(Hydroxymethyl)-7,8-dihydropterin <=> AMP + 6-Hydroxymethyl-7,8-dihydropterin diphosphate (R03503, EC 2.7.6.3). Catalysed by 2-amino-4-hydroxy-6-hydroxymethyldihydropteridine diphosphokinase: folK (Bpet0821).
Step 9: From the product of step 7: 6-(Hydroxymethyl)-7,8-dihydropterin <=> Dihydropteroate. 6-(Hydroxymethyl)-7,8-dihydropterin + 4-Aminobenzoate <=> Dihydropteroate + H2O (R03066, EC 2.5.1.15). Catalysed by dihydropteroate synthase: folP (Bpet3530).
Step 10: From the product of step 8: 6-Hydroxymethyl-7,8-dihydropterin diphosphate <=> Dihydropteroate. 6-Hydroxymethyl-7,8-dihydropterin diphosphate + 4-Aminobenzoate <=> Diphosphate + Dihydropteroate (R03067, EC 2.5.1.15). Catalysed by dihydropteroate synthase: folP.
Step 11: Dihydropteroate <=> Dihydrofolate. ATP + Dihydropteroate + L-Glutamate <=> ADP + Orthophosphate + Dihydrofolate (R02237, EC 6.3.2.12, 6.3.2.17). Catalysed by dihydrofolate synthase / folylpolyglutamate synthase: folC (Bpet2161).
Step 12: Dihydrofolate <=> Tetrahydrofolate. Tetrahydrofolate + NAD+ <=> Dihydrofolate + NADH + H+ (R00936, EC 1.5.1.3). Catalysed by dihydrofolate reductase: folA (Bpet4035). Alternatively: Tetrahydrofolate + NADP+ <=> Dihydrofolate + NADPH + H+ (R00939, EC 1.5.1.3). Catalysed by dihydrofolate reductase: folA.

KDO2-lipid A biosynthesis, Raetz pathway, LpxL-LpxM type (module M00060, partly present)
Step 1: UDP-N-acetyl-alpha-D-glucosamine <=> UDP-3-O-(3-hydroxytetradecanoyl)-N-acetylglucosamine. (3R)-3-Hydroxytetradecanoyl-[acyl-carrier protein] + UDP-N-acetyl-alpha-D-glucosamine <=> Acyl-carrier protein + UDP-3-O-(3-hydroxytetradecanoyl)-N-acetylglucosamine (R04567, EC 2.3.1.129). Catalysed by UDP-N-acetylglucosamine acyltransferase: lpxA (Bpet2523).
Step 2: UDP-3-O-(3-hydroxytetradecanoyl)-N-acetylglucosamine <=> UDP-3-O-(3-hydroxytetradecanoyl)-D-glucosamine. UDP-3-O-(3-hydroxytetradecanoyl)-N-acetylglucosamine + H2O <=> UDP-3-O-(3-hydroxytetradecanoyl)-D-glucosamine + Acetate (R04587, EC 3.5.1.108). Catalysed by UDP-3-O-[3-hydroxymyristoyl] N-acetylglucosamine deacetylase: lpxC (Bpet0703).
Step 3: UDP-3-O-(3-hydroxytetradecanoyl)-D-glucosamine <=> UDP-2,3-bis(3-hydroxytetradecanoyl)glucosamine. UDP-3-O-(3-hydroxytetradecanoyl)-D-glucosamine + (3R)-3-Hydroxytetradecanoyl-[acyl-carrier protein] <=> UDP-2,3-bis(3-hydroxytetradecanoyl)glucosamine + Acyl-carrier protein (R04550, EC 2.3.1.191). Catalysed by UDP-3-O-[3-hydroxymyristoyl] glucosamine N-acyltransferase: lpxD (Bpet2525).
Step 4: UDP-2,3-bis(3-hydroxytetradecanoyl)glucosamine <=> Lipid X. UDP-2,3-bis(3-hydroxytetradecanoyl)glucosamine + H2O <=> UMP + Lipid X (R04549, EC 3.6.1.54). Catalysed by UDP-2,3-diacylglucosamine hydrolase: lpxH (Bpet3454).
Step 5: UDP-2,3-bis(3-hydroxytetradecanoyl)glucosamine + Lipid X <=> Lipid A disaccharide. UDP-2,3-bis(3-hydroxytetradecanoyl)glucosamine + Lipid X <=> UDP + Lipid A disaccharide (R04606, EC 2.4.1.182). Catalysed by lipid-A-disaccharide synthase: lpxB (Bpet2522).
Step 6: Lipid A disaccharide <=> 2,3,2'3'-Tetrakis(3-hydroxytetradecanoyl)-D-glucosaminyl-1,6-beta-D-glucosamine 1,4'-bisphosphate. ATP + Lipid A disaccharide <=> ADP + 2,3,2'3'-Tetrakis(3-hydroxytetradecanoyl)-D-glucosaminyl-1,6-beta-D-glucosamine 1,4'-bisphosphate (R04657, EC 2.7.1.130). Catalysed by tetraacyldisaccharide 4'-kinase: lpxK (Bpet2670).
Step 7: 2,3,2'3'-Tetrakis(3-hydroxytetradecanoyl)-D-glucosaminyl-1,6-beta-D-glucosamine 1,4'-bisphosphate <=> 3-Deoxy-D-manno-octulosonyl-lipid IV(A). 2,3,2'3'-Tetrakis(3-hydroxytetradecanoyl)-D-glucosaminyl-1,6-beta-D-glucosamine 1,4'-bisphosphate + CMP-3-deoxy-D-manno-octulosonate <=> 3-Deoxy-D-manno-octulosonyl-lipid IV(A) + CMP (R04658, EC 2.4.99.12). Catalysed by 3-deoxy-D-manno-octulosonic-acid transferase: waaA (Bpet4812).
Step 8: 3-Deoxy-D-manno-octulosonyl-lipid IV(A) <=> KDO2-lipid IVA. 3-Deoxy-D-manno-octulosonyl-lipid IV(A) + CMP-3-deoxy-D-manno-octulosonate <=> KDO2-lipid IVA + CMP (R05074, EC 2.4.99.13). Catalysed by 3-deoxy-D-manno-octulosonic-acid transferase: waaA.
Step 9: KDO2-lipid IVA <=> Lauroyl-KDO2-lipid IV(A). Dodecanoyl-[acyl-carrier protein] + KDO2-lipid IVA <=> Lauroyl-KDO2-lipid IV(A) + Acyl-carrier protein (R05146, EC 2.3.1.241). Catalysed by Kdo2-lipid IVA lauroyltransferase/acyltransferase: Bpet4782, Bpet4783.
Step 10: Lauroyl-KDO2-lipid IV(A) <=> KDO2-lipid A. Reaction R05075. No gene is listed for this step.

Methionine biosynthesis, aspartate => homoserine => methionine (module M00017, partly present)
Step 1: L-Aspartate <=> 4-Phospho-L-aspartate. Reaction R00480 (lysC), as in step 1 of module M00016.
Step 2: 4-Phospho-L-aspartate <=> L-Aspartate 4-semialdehyde. Reaction R02291 (asd), as in step 2 of module M00016.
Step 3: L-Aspartate 4-semialdehyde <=> L-Homoserine. Reaction R01773 (hom), as in step 3 of module M00018. Alternatively: Reaction R01775 (hom), as in step 3 of module M00018.
Step 4: L-Homoserine <=> O-Succinyl-L-homoserine. Succinyl-CoA + L-Homoserine <=> CoA + O-Succinyl-L-homoserine (R01777, EC 2.3.1.46). Catalysed by homoserine O-acetyltransferase/O-succinyltransferase: metX (Bpet0417).
Step 5: O-Succinyl-L-homoserine <=> L-Cystathionine. Reaction R03260. No gene is listed for this step.
Step 6: From the product of step 3: L-Homoserine <=> O-Phospho-L-homoserine. Reaction R01771 (Bpet1373, thrB), as in step 4 of module M00018.
Step 7: O-Phospho-L-homoserine <=> L-Cystathionine. Reaction R13363. No gene is listed for this step.
Step 8: L-Cystathionine <=> L-Homocysteine. L-Cystathionine + H2O <=> L-Homocysteine + Ammonia + Pyruvate (R01286, EC 4.4.1.13). Catalysed by cysteine-S-conjugate beta-lyase: metC1 (Bpet0066), metC2 (Bpet4143), metC3 (Bpet4169).
Step 9: L-Homocysteine <=> L-Methionine. 5-Methyltetrahydrofolate + L-Homocysteine <=> Tetrahydrofolate + L-Methionine (R00946, EC 2.1.1.13). Catalysed by 5-methyltetrahydrofolate--homocysteine methyltransferase: metH (Bpet0494). Alternatively: 5-Methyltetrahydropteroyltri-L-glutamate + L-Homocysteine <=> Tetrahydropteroyltri-L-glutamate + L-Methionine (R04405, EC 2.1.1.14). Catalysed by 5-methyltetrahydropteroyltriglutamate--homocysteine methyltransferase: metE (Bpet2059).

Reductive citrate cycle (Arnon-Buchanan cycle) (module M00173, partly present)
Step 1: Acetyl-CoA <=> Pyruvate. Reaction R01196 or R10866. No gene is listed for this step.
Step 2: Pyruvate <=> Phosphoenolpyruvate. ATP + Pyruvate + H2O <=> AMP + Phosphoenolpyruvate + Orthophosphate (R00199, EC 2.7.9.2). Catalysed by pyruvate, water dikinase: ppsA (Bpet2518).
Step 3: Phosphoenolpyruvate <=> Oxaloacetate. Orthophosphate + Oxaloacetate <=> H2O + Phosphoenolpyruvate + CO2 (R00345, EC 4.1.1.31). Catalysed by phosphoenolpyruvate carboxylase: ppc (Bpet4523).
Step 4: Oxaloacetate <=> (S)-Malate. Reaction R00342 (mdh1), as in step 10 of module M00009.
Step 5: (S)-Malate <=> Fumarate. Reaction R01082 (fumA, fumC), as in step 9 of module M00009.
Step 6: Fumarate <=> Succinate. Reaction R02164 (sdhA, sdhB, sdhC, sdhD, Bpet0404, frdB, Bpet0400), as in step 8 of module M00009.
Step 7: Succinate <=> Succinyl-CoA. Reaction R00405 (sucD, sucC), as in step 7 of module M00009.
Step 8: Succinyl-CoA <=> 2-Oxoglutarate. Reaction R01197. No gene is listed for this step.
Step 9: 2-Oxoglutarate <=> Isocitrate. Reaction R00267 (icd), as in step 3 of module M00009.
Step 10: Isocitrate <=> cis-Aconitate. Reaction R01900 (acnA2, acnB), as in step 2 of module M00009.
Step 11: cis-Aconitate <=> Citrate. Reaction R01325 (acnA2, acnB), as in step 2 of module M00009.
Step 12: Citrate <=> (3S)-Citryl-CoA. Reaction R01322. No gene is listed for this step.
Step 13: (3S)-Citryl-CoA <=> Oxaloacetate + Acetyl-CoA. Reaction R00354. No gene is listed for this step.

Photorespiration (module M00532, partly present)
Step 1: D-Ribulose 1,5-bisphosphate <=> 2-Phosphoglycolate + 3-Phospho-D-glycerate. Reaction R03140. No gene is listed for this step.
Step 2: 2-Phosphoglycolate <=> Glycolate. 2-Phosphoglycolate + H2O <=> Glycolate + Orthophosphate (R01334, EC 3.1.3.18). Catalysed by phosphoglycolate phosphatase: gph (Bpet0321), Bpet1744, Bpet4725.
Step 3: Glycolate + Oxygen <=> Glyoxylate + Hydrogen peroxide (R00475, EC 1.1.3.15). Catalysed by glycolate dehydrogenase FAD-linked subunit: glcD (Bpet2736); glycolate dehydrogenase FAD-binding subunit: glcE (Bpet2735); glycolate dehydrogenase iron-sulfur subunit: glcF (Bpet2734).
Step 4: Hydrogen peroxide => Oxygen. 2 Hydrogen peroxide <=> Oxygen + 2 H2O (R00009, EC 1.11.1.6). Catalysed by catalase: Bpet0345, Bpet4135, Bpet4899.
Step 5: From the product of step 3: Glyoxylate + L-Glutamate <=> 2-Oxoglutarate + Glycine. Glycine + 2-Oxoglutarate <=> Glyoxylate + L-Glutamate (R00372, EC 2.6.1.44, 2.6.1.-). Catalysed by alanine-glyoxylate transaminase / serine-glyoxylate transaminase / serine-pyruvate transaminase: Bpet4350; 2-aminoadipate transaminase: Bpet4731, Bpet4860.
Alternative to step 5: Glyoxylate <=> Glycine. L-Alanine + Glyoxylate <=> Pyruvate + Glycine (R00369, EC 2.6.1.44, 2.6.1.-). Catalysed by alanine-glyoxylate transaminase / serine-glyoxylate transaminase / serine-pyruvate transaminase: Bpet4350; 2-aminoadipate transaminase: Bpet4731, Bpet4860.
Step 6: Glycine <=> L-Serine. 5,10-Methylenetetrahydrofolate + Glycine + H2O <=> Tetrahydrofolate + L-Serine (R00945, EC 2.1.2.1). Catalysed by glycine hydroxymethyltransferase: glyA (Bpet0614).
Step 7: L-Serine + Glyoxylate <=> Hydroxypyruvate + Glycine (R00588, EC 2.6.1.45). Catalysed by alanine-glyoxylate transaminase / serine-glyoxylate transaminase / serine-pyruvate transaminase: Bpet4350.
Step 8: Hydroxypyruvate <=> D-Glycerate. D-Glycerate + NAD+ <=> Hydroxypyruvate + NADH + H+ (R01388, EC 1.1.1.81). Catalysed by glyoxylate/hydroxypyruvate reductase: ycdW1 (Bpet3096), ycdW2 (Bpet4875). Alternatively: D-Glycerate + NADP+ <=> Hydroxypyruvate + NADPH + H+ (R01392, EC 1.1.1.79, 1.1.1.81). Catalysed by glyoxylate/hydroxypyruvate reductase: ycdW1, ycdW2.
Step 9: D-Glycerate <=> 3-Phospho-D-glycerate. Reaction R01514. No gene is listed for this step.
Step 10: From the product of step 7: Glycine <=> Ammonia. Reaction R01221 (gcvP, Bpet1515, odhL, pdhD, Bpet3017, Bpet3508, gcvT, gcvH), as in step 4 of module M00621.

Pimeloyl-ACP biosynthesis, BioC-BioH pathway, malonyl-ACP => pimeloyl-ACP (module M00572, partly present)
Step 1: Malonyl-[acyl-carrier protein] <=> Malonyl-[acp] methyl ester. S-Adenosyl-L-methionine + Malonyl-[acyl-carrier protein] <=> S-Adenosyl-L-homocysteine + Malonyl-[acp] methyl ester (R09543, EC 2.1.1.197). Catalysed by malonyl-CoA O-methyltransferase: Bpet4704.
Step 2: Malonyl-[acp] methyl ester <=> 3-Ketoglutaryl-[acp] methyl ester. Malonyl-[acp] methyl ester + Malonyl-[acyl-carrier protein] <=> 3-Ketoglutaryl-[acp] methyl ester + CO2 + Acyl-carrier protein (R10115, EC 2.3.1.179, 2.3.1.41). Catalysed by 3-oxoacyl-[acyl-carrier-protein] synthase I: Bpet4436; 3-oxoacyl-[acyl-carrier-protein] synthase II: fabF, Bpet4127, Bpet4439.
Step 3: 3-Ketoglutaryl-[acp] methyl ester <=> 3-Hydroxyglutaryl-[acp] methyl ester. 3-Ketoglutaryl-[acp] methyl ester + NADPH + H+ <=> 3-Hydroxyglutaryl-[acp] methyl ester + NADP+ (R10116, EC 1.1.1.100). Catalysed by 3-oxoacyl-[acyl-carrier protein] reductase: Bpet0738, fabG, Bpet1965, Bpet3161, Bpet3662, Bpet3787, Bpet4167, Bpet4438, Bpet4526.
Step 4: 3-Hydroxyglutaryl-[acp] methyl ester <=> Enoylglutaryl-[acp] methyl ester. 3-Hydroxyglutaryl-[acp] methyl ester <=> Enoylglutaryl-[acp] methyl ester + H2O (R10117, EC 4.2.1.59). Catalysed by 3-hydroxyacyl-[acyl-carrier-protein] dehydratase: fabZ.
Step 5: Enoylglutaryl-[acp] methyl ester <=> Glutaryl-[acp] methyl ester. Enoylglutaryl-[acp] methyl ester + NADPH + H+ <=> Glutaryl-[acp] methyl ester + NADP+ (R10118, EC 1.3.1.10). Catalysed by enoyl-[acyl-carrier protein] reductase I: fabI.
Step 6: Glutaryl-[acp] methyl ester <=> 3-Ketopimeloyl-[acp] methyl ester. Glutaryl-[acp] methyl ester + Malonyl-[acyl-carrier protein] <=> 3-Ketopimeloyl-[acp] methyl ester + CO2 + Acyl-carrier protein (R10119, EC 2.3.1.179, 2.3.1.41). Catalysed by 3-oxoacyl-[acyl-carrier-protein] synthase I: Bpet4436; 3-oxoacyl-[acyl-carrier-protein] synthase II: fabF, Bpet4127, Bpet4439.
Step 7: 3-Ketopimeloyl-[acp] methyl ester <=> 3-Hydroxypimeloyl-[acp] methyl ester. 3-Ketopimeloyl-[acp] methyl ester + NADPH + H+ <=> 3-Hydroxypimeloyl-[acp] methyl ester + NADP+ (R10120, EC 1.1.1.100). Catalysed by 3-oxoacyl-[acyl-carrier protein] reductase: Bpet0738, fabG, Bpet1965, Bpet3161, Bpet3662, Bpet3787, Bpet4167, Bpet4438, Bpet4526.
Step 8: 3-Hydroxypimeloyl-[acp] methyl ester <=> Enoylpimeloyl-[acp] methyl ester. 3-Hydroxypimeloyl-[acp] methyl ester <=> Enoylpimeloyl-[acp] methyl ester + H2O (R10121, EC 4.2.1.59). Catalysed by 3-hydroxyacyl-[acyl-carrier-protein] dehydratase: fabZ.
Step 9: Enoylpimeloyl-[acp] methyl ester <=> Pimeloyl-[acyl-carrier protein] methyl ester. Enoylpimeloyl-[acp] methyl ester + NADPH + H+ <=> Pimeloyl-[acyl-carrier protein] methyl ester + NADP+ (R10122, EC 1.3.1.10). Catalysed by enoyl-[acyl-carrier protein] reductase I: fabI.
Step 10: Pimeloyl-[acyl-carrier protein] methyl ester <=> Pimeloyl-[acyl-carrier protein]. Reaction R09725. No gene is listed for this step.

Riboflavin biosynthesis, plants and bacteria, GTP => riboflavin/FMN/FAD (module M00125, partly present)
Step 1: GTP <=> 2,5-Diamino-6-(5-phospho-D-ribosylamino)pyrimidin-4(3H)-one. GTP + 4 H2O <=> Formate + 2,5-Diamino-6-(5-phospho-D-ribosylamino)pyrimidin-4(3H)-one + 2 Orthophosphate (R00425, EC 3.5.4.25). Catalysed by 3,4-dihydroxy 2-butanone 4-phosphate synthase / GTP cyclohydrolase II: ribB2 (Bpet3958).
Step 2: 2,5-Diamino-6-(5-phospho-D-ribosylamino)pyrimidin-4(3H)-one <=> 5-Amino-6-(5'-phosphoribosylamino)uracil. 2,5-Diamino-6-(5-phospho-D-ribosylamino)pyrimidin-4(3H)-one + H2O <=> 5-Amino-6-(5'-phosphoribosylamino)uracil + Ammonia (R03459, EC 3.5.4.26). Catalysed by diaminohydroxyphosphoribosylaminopyrimidine deaminase / 5-amino-6-(5-phosphoribosylamino)uracil reductase: ribD (Bpet0616).
Step 3: 5-Amino-6-(5'-phosphoribosylamino)uracil <=> 5-Amino-6-(5'-phospho-D-ribitylamino)uracil. 5-Amino-6-(5'-phospho-D-ribitylamino)uracil + NADP+ <=> 5-Amino-6-(5'-phosphoribosylamino)uracil + NADPH + H+ (R03458, EC 1.1.1.193). Catalysed by diaminohydroxyphosphoribosylaminopyrimidine deaminase / 5-amino-6-(5-phosphoribosylamino)uracil reductase: ribD.
Step 4: 5-Amino-6-(5'-phospho-D-ribitylamino)uracil <=> 5-Amino-6-(1-D-ribitylamino)uracil. Reaction R07280. No gene is listed for this step.
Step 5: New starting compound: D-Ribulose 5-phosphate <=> L-3,4-Dihydroxybutan-2-one 4-phosphate. D-Ribulose 5-phosphate <=> L-3,4-Dihydroxybutan-2-one 4-phosphate + Formate (R07281, EC 4.1.99.12). Catalysed by 3,4-dihydroxy 2-butanone 4-phosphate synthase: ribB1 (Bpet0024); 3,4-dihydroxy 2-butanone 4-phosphate synthase / GTP cyclohydrolase II: ribB2.
Step 6: 5-Amino-6-(1-D-ribitylamino)uracil + L-3,4-Dihydroxybutan-2-one 4-phosphate <=> 6,7-Dimethyl-8-(D-ribityl)lumazine. 5-Amino-6-(1-D-ribitylamino)uracil + L-3,4-Dihydroxybutan-2-one 4-phosphate <=> 6,7-Dimethyl-8-(D-ribityl)lumazine + 2 H2O + Orthophosphate (R04457, EC 2.5.1.78). Catalysed by 6,7-dimethyl-8-ribityllumazine synthase: ribH (Bpet3957).
Step 7: 6,7-Dimethyl-8-(D-ribityl)lumazine <=> Riboflavin. 2 6,7-Dimethyl-8-(D-ribityl)lumazine <=> Riboflavin + 5-Amino-6-(1-D-ribitylamino)uracil (R00066, EC 2.5.1.9). Catalysed by riboflavin synthase: ribE (Bpet0617).
Step 8: Riboflavin <=> FMN. ATP + Riboflavin <=> ADP + FMN (R00549, EC 2.7.1.26). Catalysed by riboflavin kinase / FMN adenylyltransferase: ribF (Bpet2813).
Step 9: FMN <=> FAD. ATP + FMN <=> Diphosphate + FAD (R00161, EC 2.7.7.2). Catalysed by riboflavin kinase / FMN adenylyltransferase: ribF.

Glycolysis (Embden-Meyerhof pathway), glucose => pyruvate (module M00001, partly present)
Step 1: alpha-D-Glucose <=> alpha-D-Glucose 6-phosphate. Reaction R01786 or R02189 or R09085. No gene is listed for this step.
Step 2: alpha-D-Glucose 6-phosphate <=> D-Fructose 6-phosphate (R13199, EC 5.3.1.9). Catalysed by glucose-6-phosphate isomerase: pgi (Bpet4022).
Step 3: D-Fructose 6-phosphate <=> D-Fructose 1,6-bisphosphate. Reaction R00756 or R05805. No gene is listed for this step.
Step 4: D-Fructose 1,6-bisphosphate <=> Glycerone phosphate + D-Glyceraldehyde 3-phosphate. Reaction R01068 (fda), as in step 7 of module M00003.
Step 5: Glycerone phosphate <=> D-Glyceraldehyde 3-phosphate. Reaction R01015 (tpi), as in step 6 of module M00003.
Step 6: D-Glyceraldehyde 3-phosphate <=> 3-Phospho-D-glyceroyl phosphate. Reaction R01061 (gap), as in step 5 of module M00003.
Step 7: 3-Phospho-D-glyceroyl phosphate <=> 3-Phospho-D-glycerate. Reaction R01512 (pgk), as in step 4 of module M00003.
Step 8: 3-Phospho-D-glycerate <=> 2-Phospho-D-glycerate. Reaction R01518 (gpmA, gpmB), as in step 3 of module M00003.
Step 9: 2-Phospho-D-glycerate <=> Phosphoenolpyruvate. Reaction R00658 (eno), as in step 2 of module M00003.
Step 10: Phosphoenolpyruvate <=> Pyruvate. ATP + Pyruvate <=> ADP + Phosphoenolpyruvate (R00200, EC 2.7.1.40). Catalysed by pyruvate kinase: pykA (Bpet0764).

C5 isoprenoid biosynthesis, non-mevalonate pathway (module M00096, partly present)
Step 1: D-Glyceraldehyde 3-phosphate + Pyruvate <=> 1-Deoxy-D-xylulose 5-phosphate. Pyruvate + D-Glyceraldehyde 3-phosphate <=> 1-Deoxy-D-xylulose 5-phosphate + CO2 (R05636, EC 2.2.1.7). Catalysed by 1-deoxy-D-xylulose-5-phosphate synthase: dxs (Bpet3060).
Step 2: 1-Deoxy-D-xylulose 5-phosphate <=> 2-C-Methyl-D-erythritol 4-phosphate. 2-C-Methyl-D-erythritol 4-phosphate + NADP+ <=> 1-Deoxy-D-xylulose 5-phosphate + NADPH + H+ (R05688, EC 1.1.1.267). Catalysed by 1-deoxy-D-xylulose-5-phosphate reductoisomerase: dxr (Bpet2529).
Step 3: 2-C-Methyl-D-erythritol 4-phosphate <=> 4-(Cytidine 5'-diphospho)-2-C-methyl-D-erythritol. 2-C-Methyl-D-erythritol 4-phosphate + CTP <=> 4-(Cytidine 5'-diphospho)-2-C-methyl-D-erythritol + Diphosphate (R05633, EC 2.7.7.60). Catalysed by 2-C-methyl-D-erythritol 4-phosphate cytidylyltransferase: ispD (Bpet1695).
Step 4: 4-(Cytidine 5'-diphospho)-2-C-methyl-D-erythritol <=> 2-Phospho-4-(cytidine 5'-diphospho)-2-C-methyl-D-erythritol. 4-(Cytidine 5'-diphospho)-2-C-methyl-D-erythritol + ATP <=> 2-Phospho-4-(cytidine 5'-diphospho)-2-C-methyl-D-erythritol + ADP (R05634, EC 2.7.1.148). Catalysed by 4-diphosphocytidyl-2-C-methyl-D-erythritol kinase: ispE (Bpet4003).
Step 5: 2-Phospho-4-(cytidine 5'-diphospho)-2-C-methyl-D-erythritol <=> 2-C-Methyl-D-erythritol 2,4-cyclodiphosphate. 2-Phospho-4-(cytidine 5'-diphospho)-2-C-methyl-D-erythritol <=> 2-C-Methyl-D-erythritol 2,4-cyclodiphosphate + CMP (R05637, EC 4.6.1.12). Catalysed by 2-C-methyl-D-erythritol 2,4-cyclodiphosphate synthase: ispF (Bpet1696).
